Pathway: Riboflavin metabolism - Streptococcus iniae YSFST01-82
KEGG pathway siz00740
Organism: Streptococcus iniae YSFST01-82 (Prokaryotes > Bacteria > Bacilli > Streptococcus)
Genes are placed on KEGG's reference pathway by orthology. The organism may not use every step.
Class: Metabolism > Metabolism of cofactors and vitamins

Reactions:
  5-Amino-6-(5'-phospho-D-ribitylamino)uracil => 5-Amino-6-(1-D-ribitylamino)uracil. 5-Amino-6-(5'-phospho-D-ribitylamino)uracil + H2O <=> 5-Amino-6-(1-D-ribitylamino)uracil + Orthophosphate (R07280, EC 3.1.3.104). Catalysed by 5-amino-6-(5-phospho-D-ribitylamino)uracil phosphatase: SI82_08235.
  Riboflavin => FMN. ATP + Riboflavin <=> ADP + FMN (R00549, EC 2.7.1.26). Catalysed by riboflavin kinase / FMN adenylyltransferase: SI82_04610.
  FMN => FAD. ATP + FMN <=> Diphosphate + FAD (R00161, EC 2.7.7.2). Catalysed by riboflavin kinase / FMN adenylyltransferase: SI82_04610.
  Dimethylallyl diphosphate => Dimethylallyl phosphate. Dimethylallyl diphosphate + H2O <=> Dimethylallyl phosphate + Orthophosphate (R12896, EC 3.6.1.-). Catalysed by ADP-ribose diphosphatase: SI82_07105.
